Purine catabolism in Novosphingobium aromaticivorans DSM 12444
Subsystem of Novosphingobium aricivorans DSM 12444 (complicatedZ/CGP), a genome-scale metabolic model of Novosphingobium aromaticivorans DSM 12444. It holds 3 reactions and 4 genes.

- 5-amino-1-(5-phospho-D-ribosyl)imidazole-4-carboxylate + H+ => 5-amino-1-(5-phospho-D-ribosyl)imidazole + CO2 in the cytosol. 5aizc decarboxylase (EC 4.1.1.21), encoded by (SARO_RS16565 and SARO_RS16560) or SARO_RS16560 or SARO_RS16565.
- Adenosine + H2O => Adenine + D-ribose in the cytosol. adenosine hydrolase (EC 3.2.2.8), encoded by SARO_RS12105.
- H2O + IMP => Inosine + phosphate in the cytosol. 5-Nucleotidase (IMP) (EC 3.1.3.5, 3.1.3.99), encoded by SARO_RS02790.

Genes: SARO_RS16565, SARO_RS16560, SARO_RS12105, SARO_RS02790